One subsystem of SRR9206104.asm1 (Gibbons-Lab/2021_microbiome_course_data), a genome-scale metabolic model of an organism or community that the file does not name: 21 reactions and 26 genes.
The model file names no subsystems; reactions are grouped by the subsystem or pathway that their identifiers have in BiGG, VMH, KEGG or MetaCyc, so a group may be only a fragment of its pathway.

- 2-Amino-4-hydroxy-6-(erythro-1,2,3-trihydroxypropyl)dihydropteridine triphosphate + 3 H2O -> Dihydroneopterin + 2 H+ + 3 Phosphate in the cytosol. Alkaline phosphatase (Dihydroneopterin), encoded by k141_603_15.
- GTP + 3 H2O -> 2 5 Diamino 6 hydroxy 4 5 phosphoribosylamino pyrimidine + Formate + 2 H+ + Diphosphate in the cytosol. GTP cyclohydrolase II, encoded by k141_603_112.
- ATP + GTP -> AMP + Guanosine 3'-diphosphate 5'-triphosphate + H+ in the cytosol. ATP:GTP 3'-diphosphotransferase (EC 2.7.6.5), encoded by k141_603_260.
- 6-hydroxymethyl dihydropterin + ATP -> 6-hydroxymethyl-dihydropterin pyrophosphate + AMP + H+ in the cytosol. 6-hydroxymethyl-dihydropterin pyrophosphokinase, encoded by k141_423_20.
- ATP + H+ + Lipoate -> Lipoyl-AMP + Diphosphate in the cytosol. Lipoate-ATP adenylate transferase, encoded by k141_747_83.
- H2O + NMN -> Phosphate + N Ribosylnicotinamide in the cytosol. Nicotinamide ribonucleotide phosphohydrolase, encoded by k141_603_82.
- Phosphate + N Ribosylnicotinamide <-> Nicotinamide + Alpha-D-Ribose 1-phosphate + H+ in the cytosol. Purine-nucleoside phosphorylase, encoded by k141_348_22.
- Nicotinate D-ribonucleoside + Phosphate <-> Nicotinate + Alpha-D-Ribose 1-phosphate + H+ in the cytosol. Nucleotide phosphatase, encoded by k141_348_22.
- Beta-Alanine + ATP + (R)-Pantoate -> AMP + (R)-Pantothenate + Diphosphate + H+ in the cytosol. Pantothenate synthase, encoded by k141_579_52.
- D-4'-Phosphopantothenate + CTP + L-Cysteine -> N-((R)-4-Phosphopantothenoyl)-L-cysteine + CMP + Diphosphate + H+ in the cytosol. Phosphopantothenate-cysteine ligase, encoded by k141_850_359.
- ATP + Pyridoxal -> ADP + Pyridoxal 5'-phosphate + H+ in the cytosol. Pyridoxal kinase, encoded by k141_1085_419.
- ATP + Riboflavin C17H20N4O6 -> ADP + FMN C17H19N4O9P + H+ in the cytosol. Riboflavin kinase, encoded by k141_477_12.
- ATP + FMN C17H19N4O9P + H+ -> FAD + Diphosphate in the cytosol. FMN adenylyltransferase, encoded by k141_477_12.
- 4-(1-D-Ribitylamino)-5-aminouracil + 3,4-dihydroxy-2-butanone 4-phosphate -> 6,7-Dimethyl-8-(1-D-ribityl)lumazine + 2 H2O + Phosphate in the cytosol. Riboflavin synthase, encoded by k141_579_4.
- Fe2+ + Staphyloferrin A <-> Iron bound extracellular staphyloferrin A in the extracellular space. Staphyloferrin A Mediated Iron Acquisition, encoded by k141_1085_359.
- Fe2+ + Staphyloferrin B <-> Iron bound extracellular staphyloferrin B in the extracellular space. Staphyloferrin B Mediated Iron Acquisition, encoded by k141_1085_359.
- 2 Superoxide anion + 2 H+ -> Hydrogen peroxide + O2 in the cytosol. Superoxide dismutase, encoded by k141_1085_634.
- Hydrogen peroxide + Reduced thioredoxin -> 2 H2O + Oxidized thioredoxin in the cytosol. Hydrogen peroxide reductase (thioredoxin) (EC 1.11.1.15, 1.11.1.16), encoded by k141_1085_427 or k141_540_100 or k141_603_199 or k141_692_201 or k141_850_167 or (k141_1085_427 and k141_540_100) or (k141_1085_427 and k141_603_199) or (k141_540_100 and k141_850_167) or (k141_603_199 and k141_824_22) or (k141_824_22 and k141_850_167) or (k141_1085_427 and k141_540_100 and k141_850_167) or (k141_1085_427 and k141_603_199 and k141_824_67) or (k141_603_199 and k141_824_67 and k141_824_68).
- GcvH N6-(lipoyl)lysine + Glycine + H+ -> CO2 + S-Aminomethyldihydrolipoylprotein (gcvH) in the cytosol. Glycine-cleavage complex, encoded by k141_1085_209 and k141_477_29.
- S-Aminomethyldihydrolipoylprotein (gcvH) + 5,6,7,8-Tetrahydrofolate -> Dihydrolipolprotein (gcvH) + 5,10-Methylenetetrahydrofolate + Ammonium in the cytosol. Glycine cleavage complex, encoded by k141_477_29 and k141_824_103.
- Dihydrolipolprotein (gcvH) + NAD+ <-> GcvH N6-(lipoyl)lysine + H+ + NADH in the cytosol. Glycine-cleavage complex, encoded by k141_325_80 and k141_477_29.

Genes: k141_603_15, k141_477_12, k141_1085_209, k141_477_29, k141_824_103, k141_325_80, k141_603_112, k141_603_260, k141_423_20, k141_747_83, k141_603_82, k141_348_22, k141_579_52, k141_850_359, k141_1085_419, k141_579_4, k141_1085_359, k141_1085_634, k141_1085_427, k141_540_100, k141_603_199, k141_692_201, k141_850_167, k141_824_22, k141_824_67, k141_824_68

Subsystem: Cofactor and Prosthetic Group Metabolism